AGORA2 Escherichia coli EC4448: Squalene and cholesterol synthesis
Organism: Escherichia coli EC4448
4 reactions and 7 genes.

reaction | equation | compartment | EC | gene rule | PMID
Diphosphomevalonate Decarboxylase, Cytosol | (R)-5-Diphosphomevalonate + ATP => ADP + Carbon dioxide + Isopentenyl diphosphate + hydrogenphosphate | cytosol | - | WP_000137640.1 | -
Isopentenyl-Diphosphate D-Isomerase | Isopentenyl diphosphate <=> Dimethylallyl diphosphate | cytosol | 5.3.3.2 | WP_001192814.1 or ECEC4448_RS20430 | -
(2E,6E)-farnesyl-diphosphate diphosphate-lyase(alpha-farnesene-forming) | Farnesyl diphosphate <=> alpha-Farnesene + Diphosphate | cytosol | - | WP_001297933.1 or ECEC4448_RS17095 | -
Mevalonate Kinase (ATP) Cytosol | ATP + (R)-mevalonate => (R)-5-phosphonatomevalonate(3-) + ADP + proton | cytosol | - | WP_001219315.1 or ECEC4448_RS17710 | -